One subsystem of . (ModelSEED/MicrobiomeNotebooks), a genome-scale metabolic model of Alistipes putredinis DSM 17216: 18 reactions and 12 genes.
The model file names no subsystems; reactions are grouped by the subsystem or pathway that their identifiers have in BiGG, VMH, KEGG or MetaCyc, so a group may be only a fragment of its pathway.

1. Acetyl-CoA:L-glutamate N-acetyltransferase, EC 2.3.1.1
   Acetyl-CoA + L-Glutamate → CoA + H+ + N-Acetyl-L-glutamate  (cytosol)
   Genes: MDNHKG_04895 or MDNHKG_05895 or MDNHKG_06015 or MDNHKG_09450

2. L-Arginine iminohydrolase, EC 3.5.3.6
   H2O + L-Arginine → NH3 + Citrulline  (cytosol)
   Genes: MDNHKG_00700

3. N-acetyl-L-citrulline amidohydrolase, EC 3.5.1.16
   H2O + N-Acetyl-L-citrulline ⇌ Acetate + Citrulline  (cytosol)
   Genes: MDNHKG_07585

4. N2-Acetyl-L-ornithine amidohydrolase, EC 3.5.1.14, 3.5.1.16
   H2O + N-Acetylornithine ⇌ Acetate + Ornithine  (cytosol)
   Genes: MDNHKG_07585

5. L-ornithine carboxy-lyase (putrescine-forming), EC 4.1.1.17
   Ornithine + H+ → CO2 + Putrescine  (cytosol)

6. carboxyspermidine:NADP+ oxidoreductase, EC 1.5.1.-, 1.5.1.43
   NADPH + H+ + Putrescine + L-Aspartate4-semialdehyde ⇌ H2O + NADP + (2S)-2-amino-5-[(3-aminopropyl)amino]pentanoate  (cytosol)
   Genes: MDNHKG_07875

7. carboxyspermidine carboxy-lyase (spermidine-forming), EC 4.1.1.-, 4.1.1.96
   H+ + (2S)-2-amino-5-[(3-aminopropyl)amino]pentanoate → CO2 + Spermidine  (cytosol)
   Genes: MDNHKG_07870

8. Carbamoyl-phosphate:L-ornithine carbamoyltransferase, EC 2.1.3.3
   Ornithine + Carbamoylphosphate → Phosphate + H+ + Citrulline  (cytosol)

9. 4-Guanidinobutanamide amidohydrolase, EC 3.5.1.4
   H2O + 4-Guanidinobutanamide → NH3 + 4-Guanidinobutanoate  (cytosol)
   Genes: MDNHKG_08245

10. L-arginine carboxy-lyase (agmatine-forming), EC 4.1.1.19
   L-Arginine + H+ → CO2 + Agmatine  (cytosol)
   Genes: MDNHKG_05865 or MDNHKG_05865

11. Agmatine amidinohydrolase, EC 3.5.3.11
   H2O + Agmatine → Urea + Putrescine  (cytosol)
   Genes: MDNHKG_01185

12. L-Proline:NADP+ 5-oxidoreductase, EC 1.5.1.2
   NADP + L-Proline ⇌ NADPH + 2 H+ + 1-Pyrroline-5-carboxylate  (cytosol)
   Genes: MDNHKG_06445

13. L-Proline:NAD+ 5-oxidoreductase, EC 1.5.1.2
   NAD + L-Proline ⇌ NADH + 2 H+ + 1-Pyrroline-5-carboxylate  (cytosol)
   Genes: MDNHKG_06445

14. rxn05129
   Phosphocreatine → Phosphate + Creatinine  (cytosol)

15. ATP:L-glutamate 5-phosphotransferase, EC 2.7.2.11
   ATP + L-Glutamate → L-Glutamyl 5-phosphate + ADP  (cytosol)

16. L-glutamate-5-semialdehyde:NADP+ 5-oxidoreductase (phosphorylating), EC 1.2.1.41
   NADPH + H+ + L-Glutamyl 5-phosphate → NADP + Phosphate + L-Glutamate5-semialdehyde  (cytosol)

17. L-glutamate 5-semialdehyde dehydratase (spontaneous)
   L-Glutamate5-semialdehyde → H2O + H+ + 1-Pyrroline-5-carboxylate  (cytosol)

18. N2-Acetyl-L-ornithine:2-oxoglutarate aminotransferase, EC 2.6.1.11
   L-Glutamate + 2-Acetamido-5-oxopentanoate → 2-Oxoglutarate + N-Acetylornithine  (cytosol)

Subsystem: Arginine and proline metabolism